One subsystem of blankName (saracardoso/Metabolic_Models), a genome-scale metabolic model of Homo sapiens: 4034 reactions and 586 genes (part 4 of 21).

reaction | equation | compartment | EC | gene rule | PMID
Butyrate Transport by Smct1 | butyrate [extracellular] + Na+ [extracellular] => butyrate [cytosol] + Na+ [cytosol] | several | - | SLC5A8 | - Closed in the default model.
Butyrate Mitochondrial Transport via Proton Symport, Reversible | butyrate [cytosol] + H+ [cytosol] <=> H+ [mitochondria] + butyrate [mitochondria] | several | - | SLC16A1 | -
Butyrate Transport via Proton Symport, Reversible | butyrate [extracellular] + H+ [extracellular] <=> butyrate [cytosol] + H+ [cytosol] | several | - | SLC16A1 | 10510291, 11827462, 12739169, 7835905, 8476015, 9508842, 9649795, 9824713
MAR06040 | formate [cytosol] + retinoate [extracellular] <=> formate [extracellular] + retinoate [cytosol] | several | - | SLC16A8 or SLC16A6 or SLC16A7 or SLC16A3 or SLC16A1 or SLC16A4 or SLC16A5 | 12739169
MAR06038 | formate [extracellular] + L-lactate [cytosol] => formate [cytosol] + L-lactate [extracellular] | several | - | SLC16A8 or SLC16A6 or SLC16A7 or SLC16A3 or SLC16A1 or SLC16A4 or SLC16A5 | 12739169 Closed in the default model.
MAR06529 | chloride [extracellular] + 2 formate [cytosol] => chloride [cytosol] + 2 formate [extracellular] | several | - | SLC26A4 | - Closed in the default model.
MAR06041 | (R)-3-hydroxybutanoate [cytosol] + formate [extracellular] => (R)-3-hydroxybutanoate [extracellular] + formate [cytosol] | several | - | SLC16A8 or SLC16A6 or SLC16A7 or SLC16A3 or SLC16A1 or SLC16A4 or SLC16A5 | 12739169 Closed in the default model.
MAR08670 | 2 chloride [extracellular] + formate [cytosol] => 2 chloride [cytosol] + formate [extracellular] | several | - | SLC26A6 | - Closed in the default model.
MAR04944 | formate [cytosol] <=> formate [mitochondria] | several | - | SLC19A1 | 11300510, 16171773, 18288723, 3768436, 911815
MAR08871 | formate [cytosol] <=> formate [nucleus] | several | - | - | -
MAR04942 | formate [cytosol] <=> formate [endoplasmic reticulum] | several | - | SLC19A1 | 11300510, 16171773, 18288723, 3768436, 911815
MAR06011 | 2-hydroxybutyrate [cytosol] + L-lactate [extracellular] => 2-hydroxybutyrate [extracellular] + L-lactate [cytosol] | several | - | SLC16A8 or SLC16A6 or SLC16A7 or SLC16A3 or SLC16A1 or SLC16A4 or SLC16A5 | 12739169 Closed in the default model.
MAR06042 | L-lactate [cytosol] + propanoate [extracellular] => L-lactate [extracellular] + propanoate [cytosol] | several | - | SLC16A8 or SLC16A6 or SLC16A7 or SLC16A3 or SLC16A1 or SLC16A4 or SLC16A5 | 12739169 Closed in the default model.
MAR06050 | (R)-3-hydroxybutanoate [cytosol] + L-lactate [extracellular] => (R)-3-hydroxybutanoate [extracellular] + L-lactate [cytosol] | several | - | SLC16A8 or SLC16A6 or SLC16A7 or SLC16A3 or SLC16A1 or SLC16A4 or SLC16A5 | 12739169 Closed in the default model.
MAR06049 | L-lactate [cytosol] + retinoate [extracellular] => L-lactate [extracellular] + retinoate [cytosol] | several | - | SLC16A8 or SLC16A6 or SLC16A7 or SLC16A3 or SLC16A1 or SLC16A4 or SLC16A5 | 12739169 Closed in the default model.
MAR08515 | L-lactate [extracellular] + Na+ [extracellular] => L-lactate [cytosol] + Na+ [cytosol] | several | - | SLC5A8 | - Closed in the default model.
MAR09622 | L-lactate [cytosol] + urate [extracellular] => L-lactate [extracellular] + urate [cytosol] | several | - | SLC22A12 | - Closed in the default model.
Transport of 15-Keto-Prostaglandin F2A, Lactate Antiport | L-lactate [extracellular] + 15-Keto-Prostaglandin F2A [cytosol] <=> L-lactate [cytosol] + 15-Keto-Prostaglandin F2A [extracellular] | several | 3.1.1.4 | - | 11997326
MAR05411 | H+ [cytosol] + L-lactate [cytosol] <=> H+ [mitochondria] + L-lactate [mitochondria] | several | - | SLC16A1 | 12811560, 18305372
MAR03007 | H+ [cytosol] + L-lactate [cytosol] <=> H+ [peroxisome] + L-lactate [peroxisome] | several | - | SLC16A1 | 12739169, 18305372
Lactate Transport | L-lactate [peroxisome] => L-lactate [cytosol] | several | - | - | 17173541 Closed in the default model.
Transport of L-Lactate via Diffusion, Mitochondrial | L-lactate [cytosol] => L-lactate [mitochondria] | several | 2.3.1.21 | AQP9 | 12096044, 16126913, 9733774 Closed in the default model.
Transport of Prostaglandin E3, Lactate Antiport | L-lactate [extracellular] + prostaglandin E3 [cytosol] <=> L-lactate [cytosol] + prostaglandin E3 [extracellular] | several | - | - | 11997326
Transport of 6-Oxo-Prostaglandin F1Alpha, Lactate Antiport | 6-oxo-prostaglandin F1alpha [cytosol] + L-lactate [extracellular] <=> L-lactate [cytosol] + 6-oxo-prostaglandin F1alpha [extracellular] | several | - | - | 11997326
Transport of 15-Deoxy-Pgd2, Antiport with Lactate | 15-deoxy-PGD2 [cytosol] + L-lactate [extracellular] <=> L-lactate [cytosol] + 15-deoxy-PGD2 [extracellular] | several | - | - | 11997326
MAR06193 | glutathionyl-leukotriene C4 [cytosol] + HCO3- [cytosol] + prostaglandin E3 [extracellular] => glutathionyl-leukotriene C4 [extracellular] + HCO3- [extracellular] + prostaglandin E3 [cytosol] | several | - | SLCO1B1 | 14579113, 11076396 Closed in the default model.
MAR06269 | prostaglandin E3 [cytosol] => prostaglandin E3 [extracellular] | several | - | - | 12883891, 12856180, 11023036, 1554704, 18021224, 4553030, 793184, 8725559, 8781017, 12739169 Closed in the default model.
MAR06194 | HCO3- [cytosol] + prostaglandin E3 [extracellular] + S-glutathionyl-2-4-dinitrobenzene [cytosol] => HCO3- [extracellular] + prostaglandin E3 [cytosol] + S-glutathionyl-2-4-dinitrobenzene [extracellular] | several | - | SLCO1B1 | 14579113, 11076396 Closed in the default model.
Transport of Prostaglandin E3, Intracellular | prostaglandin E3 [nucleus] <=> prostaglandin E3 [cytosol] | several | - | - | -
MAR06195 | HCO3- [cytosol] + prostaglandin E3 [extracellular] + S-glutathionyl-ethacrynic acid [cytosol] => HCO3- [extracellular] + prostaglandin E3 [cytosol] + S-glutathionyl-ethacrynic acid [extracellular] | several | - | SLCO1B1 | 14579113, 11076396 Closed in the default model.
MAR06234 | GSH [cytosol] + HCO3- [cytosol] + prostaglandin E3 [extracellular] => GSH [extracellular] + HCO3- [extracellular] + prostaglandin E3 [cytosol] | several | - | SLCO2A1 | 11076394, 11076396, 14579113 Closed in the default model.
Transport of Prostaglandin J2, Lactate Antiport | L-lactate [extracellular] + prostaglandin J2 [cytosol] => L-lactate [cytosol] + prostaglandin J2 [extracellular] | several | - | - | 11997326 Closed in the default model.
Transport of Prostaglandin J2, Diffusion | prostaglandin J2 [cytosol] <=> prostaglandin J2 [extracellular] | several | - | - | -
MAR05446 | ATP [cytosol] + H2O [cytosol] + urate [cytosol] => ADP [cytosol] + H+ [cytosol] + Pi [cytosol] + urate [extracellular] | several | - | ABCC4 | 16586096
MAR09198 | urate [extracellular] => urate [cytosol] | several | - | SLC2A9 | - Closed in the default model.
MAR08721 | retinoate [cytosol] => retinoate [extracellular] | several | - | - | - Closed in the default model.
MAR06013 | 2-hydroxybutyrate [cytosol] + retinoate [extracellular] => 2-hydroxybutyrate [extracellular] + retinoate [cytosol] | several | - | SLC16A8 or SLC16A6 or SLC16A7 or SLC16A3 or SLC16A1 or SLC16A4 or SLC16A5 | 12739169 Closed in the default model.
MAR08722 | retinoate [cytosol] => retinoate [endoplasmic reticulum] | several | - | - | -
MAR06044 | propanoate [cytosol] + retinoate [extracellular] => propanoate [extracellular] + retinoate [cytosol] | several | - | SLC16A8 or SLC16A6 or SLC16A7 or SLC16A3 or SLC16A1 or SLC16A4 or SLC16A5 | 12739169 Closed in the default model.
MAR06010 | 2-hydroxybutyrate [cytosol] + propanoate [extracellular] => 2-hydroxybutyrate [extracellular] + propanoate [cytosol] | several | - | SLC16A8 or SLC16A6 or SLC16A7 or SLC16A3 or SLC16A1 or SLC16A4 or SLC16A5 | 12739169 Closed in the default model.
MAR06017 | propanoate [cytosol] + pyruvate [extracellular] => propanoate [extracellular] + pyruvate [cytosol] | several | - | SLC16A8 or SLC16A6 or SLC16A7 or SLC16A3 or SLC16A1 or SLC16A4 or SLC16A5 | 12739169 Closed in the default model.
MAR06045 | (R)-3-hydroxybutanoate [cytosol] + propanoate [extracellular] => (R)-3-hydroxybutanoate [extracellular] + propanoate [cytosol] | several | - | SLC16A8 or SLC16A6 or SLC16A7 or SLC16A3 or SLC16A1 or SLC16A4 or SLC16A5 | 12739169 Closed in the default model.
Propionate Transport, Diffusion | propanoate [cytosol] => propanoate [mitochondria] | several | - | - | 8135845 Closed in the default model.
Propionate Transport, Diffusion | propanoate [extracellular] => propanoate [cytosol] | several | - | - | 8135845 Closed in the default model.
Propionate Transport by Smct1 | Na+ [extracellular] + propanoate [extracellular] => Na+ [cytosol] + propanoate [cytosol] | several | - | SLC5A8 | - Closed in the default model.
MAR06053 | (R)-3-hydroxybutanoate [cytosol] + retinoate [extracellular] => (R)-3-hydroxybutanoate [extracellular] + retinoate [cytosol] | several | - | SLC16A8 or SLC16A6 or SLC16A7 or SLC16A3 or SLC16A1 or SLC16A4 or SLC16A5 | 12739169 Closed in the default model.
MAR05292 | acetate [cytosol] <=> acetate [mitochondria] | several | - | SLC16A12 or SLC16A9 or SLC16A13 | 11004451, 911815
MAR09679 | acetate [peroxisome] <=> acetate [cytosol] | several | - | - | -
MAR08496 | acetate [cytosol] => acetate [Golgi apparatus] | several | - | SLC16A12 or SLC16A9 or SLC16A13 | - Closed in the default model.
Acetate Mitochondrial Transport via Proton Symport | acetate [cytosol] + H+ [cytosol] => acetate [mitochondria] + H+ [mitochondria] | several | 2.1.1.4 | - | 10198029, 15755952 Closed in the default model.
MAR06168 | HCO3- [cytosol] + prostaglandin A2 [extracellular] + S-glutathionyl-ethacrynic acid [cytosol] => HCO3- [extracellular] + prostaglandin A2 [cytosol] + S-glutathionyl-ethacrynic acid [extracellular] | several | - | SLCO1B1 | 14579113, 11076396 Closed in the default model.
MAR06225 | GSH [cytosol] + HCO3- [cytosol] + prostaglandin A2 [extracellular] => GSH [extracellular] + HCO3- [extracellular] + prostaglandin A2 [cytosol] | several | - | SLCO2A1 | 11076394, 11076396, 14579113 Closed in the default model.
MAR06169 | glutathionyl-leukotriene C4 [cytosol] + HCO3- [cytosol] + prostaglandin B1 [extracellular] => glutathionyl-leukotriene C4 [extracellular] + HCO3- [extracellular] + prostaglandin B1 [cytosol] | several | - | SLCO1B1 | 14579113, 11076396 Closed in the default model.
MAR06261 | prostaglandin B1 [cytosol] => prostaglandin B1 [extracellular] | several | - | SLC22A10 | 12883891, 12856180, 11023036, 1554704, 18021224, 4553030, 793184, 8725559, 8781017, 12739169 Closed in the default model.
MAR06170 | HCO3- [cytosol] + prostaglandin B1 [extracellular] + S-glutathionyl-2-4-dinitrobenzene [cytosol] => HCO3- [extracellular] + prostaglandin B1 [cytosol] + S-glutathionyl-2-4-dinitrobenzene [extracellular] | several | - | SLCO1B1 | 14579113, 11076396 Closed in the default model.
MAR06171 | HCO3- [cytosol] + prostaglandin B1 [extracellular] + S-glutathionyl-ethacrynic acid [cytosol] => HCO3- [extracellular] + prostaglandin B1 [cytosol] + S-glutathionyl-ethacrynic acid [extracellular] | several | - | SLCO1B1 | 14579113, 11076396 Closed in the default model.
MAR06226 | GSH [cytosol] + HCO3- [cytosol] + prostaglandin B1 [extracellular] => GSH [extracellular] + HCO3- [extracellular] + prostaglandin B1 [cytosol] | several | - | SLCO2A1 | 11076394, 11076396, 14579113 Closed in the default model.
MAR06175 | glutathionyl-leukotriene C4 [cytosol] + HCO3- [cytosol] + prostaglandin C1 [extracellular] => glutathionyl-leukotriene C4 [extracellular] + HCO3- [extracellular] + prostaglandin C1 [cytosol] | several | - | SLCO1B1 | 14579113, 11076396 Closed in the default model.
MAR06263 | prostaglandin C1 [cytosol] => prostaglandin C1 [extracellular] | several | - | SLC22A10 | 12883891, 12856180, 11023036, 1554704, 18021224, 4553030, 793184, 8725559, 8781017, 12739169 Closed in the default model.
MAR06176 | HCO3- [cytosol] + prostaglandin C1 [extracellular] + S-glutathionyl-2-4-dinitrobenzene [cytosol] => HCO3- [extracellular] + prostaglandin C1 [cytosol] + S-glutathionyl-2-4-dinitrobenzene [extracellular] | several | - | SLCO1B1 | 14579113, 11076396 Closed in the default model.
MAR06177 | HCO3- [cytosol] + prostaglandin C1 [extracellular] + S-glutathionyl-ethacrynic acid [cytosol] => HCO3- [extracellular] + prostaglandin C1 [cytosol] + S-glutathionyl-ethacrynic acid [extracellular] | several | - | SLCO1B1 | 14579113, 11076396 Closed in the default model.
MAR06228 | GSH [cytosol] + HCO3- [cytosol] + prostaglandin C1 [extracellular] => GSH [extracellular] + HCO3- [extracellular] + prostaglandin C1 [cytosol] | several | - | SLCO2A1 | 11076394, 11076396, 14579113 Closed in the default model.
MAR06178 | glutathionyl-leukotriene C4 [cytosol] + HCO3- [cytosol] + prostaglandin C2 [extracellular] => glutathionyl-leukotriene C4 [extracellular] + HCO3- [extracellular] + prostaglandin C2 [cytosol] | several | - | SLCO1B1 | 14579113, 11076396 Closed in the default model.
MAR06264 | prostaglandin C2 [cytosol] => prostaglandin C2 [extracellular] | several | - | SLC22A10 | 12883891, 12856180, 11023036, 1554704, 18021224, 4553030, 793184, 8725559, 8781017, 12739169 Closed in the default model.
MAR06179 | HCO3- [cytosol] + prostaglandin C2 [extracellular] + S-glutathionyl-2-4-dinitrobenzene [cytosol] => HCO3- [extracellular] + prostaglandin C2 [cytosol] + S-glutathionyl-2-4-dinitrobenzene [extracellular] | several | - | SLCO1B1 | 14579113, 11076396 Closed in the default model.
MAR06180 | HCO3- [cytosol] + prostaglandin C2 [extracellular] + S-glutathionyl-ethacrynic acid [cytosol] => HCO3- [extracellular] + prostaglandin C2 [cytosol] + S-glutathionyl-ethacrynic acid [extracellular] | several | - | SLCO1B1 | 14579113, 11076396 Closed in the default model.
MAR06229 | GSH [cytosol] + HCO3- [cytosol] + prostaglandin C2 [extracellular] => GSH [extracellular] + HCO3- [extracellular] + prostaglandin C2 [cytosol] | several | - | SLCO2A1 | 11076394, 11076396, 14579113 Closed in the default model.
MAR06181 | glutathionyl-leukotriene C4 [cytosol] + HCO3- [cytosol] + prostaglandin D1 [extracellular] => glutathionyl-leukotriene C4 [extracellular] + HCO3- [extracellular] + prostaglandin D1 [cytosol] | several | - | SLCO1B1 | 14579113, 11076396 Closed in the default model.
MAR06265 | prostaglandin D1 [cytosol] => prostaglandin D1 [extracellular] | several | - | SLC22A10 | 12883891, 12856180, 11023036, 1554704, 18021224, 4553030, 793184, 8725559, 8781017, 12739169 Closed in the default model.
MAR06182 | HCO3- [cytosol] + prostaglandin D1 [extracellular] + S-glutathionyl-2-4-dinitrobenzene [cytosol] => HCO3- [extracellular] + prostaglandin D1 [cytosol] + S-glutathionyl-2-4-dinitrobenzene [extracellular] | several | - | SLCO1B1 | 14579113, 11076396 Closed in the default model.
MAR06183 | HCO3- [cytosol] + prostaglandin D1 [extracellular] + S-glutathionyl-ethacrynic acid [cytosol] => HCO3- [extracellular] + prostaglandin D1 [cytosol] + S-glutathionyl-ethacrynic acid [extracellular] | several | - | SLCO1B1 | 14579113, 11076396 Closed in the default model.
MAR06230 | GSH [cytosol] + HCO3- [cytosol] + prostaglandin D1 [extracellular] => GSH [extracellular] + HCO3- [extracellular] + prostaglandin D1 [cytosol] | several | - | SLCO2A1 | 11076394, 11076396, 14579113 Closed in the default model.
MAR06184 | glutathionyl-leukotriene C4 [cytosol] + HCO3- [cytosol] + prostaglandin D2 [extracellular] => glutathionyl-leukotriene C4 [extracellular] + HCO3- [extracellular] + prostaglandin D2 [cytosol] | several | - | SLCO1B1 | 14579113, 11076396 Closed in the default model.
MAR06187 | glutathionyl-leukotriene C4 [cytosol] + HCO3- [cytosol] + prostaglandin D3 [extracellular] => glutathionyl-leukotriene C4 [extracellular] + HCO3- [extracellular] + prostaglandin D3 [cytosol] | several | - | SLCO1B1 | 14579113, 11076396 Closed in the default model.
MAR06267 | prostaglandin D3 [cytosol] => prostaglandin D3 [extracellular] | several | - | SLC22A10 | 12883891, 12856180, 11023036, 1554704, 18021224, 4553030, 793184, 8725559, 8781017, 12739169 Closed in the default model.
MAR06188 | HCO3- [cytosol] + prostaglandin D3 [extracellular] + S-glutathionyl-2-4-dinitrobenzene [cytosol] => HCO3- [extracellular] + prostaglandin D3 [cytosol] + S-glutathionyl-2-4-dinitrobenzene [extracellular] | several | - | SLCO1B1 | 14579113, 11076396 Closed in the default model.
MAR06189 | HCO3- [cytosol] + prostaglandin D3 [extracellular] + S-glutathionyl-ethacrynic acid [cytosol] => HCO3- [extracellular] + prostaglandin D3 [cytosol] + S-glutathionyl-ethacrynic acid [extracellular] | several | - | SLCO1B1 | 14579113, 11076396 Closed in the default model.
MAR06232 | GSH [cytosol] + HCO3- [cytosol] + prostaglandin D3 [extracellular] => GSH [extracellular] + HCO3- [extracellular] + prostaglandin D3 [cytosol] | several | - | SLCO2A1 | 11076394, 11076396, 14579113 Closed in the default model.
MAR06190 | glutathionyl-leukotriene C4 [cytosol] + HCO3- [cytosol] + prostaglandin E1 [extracellular] => glutathionyl-leukotriene C4 [extracellular] + HCO3- [extracellular] + prostaglandin E1 [cytosol] | several | - | SLCO1B1 | 14579113, 11076396 Closed in the default model.
MAR08934 | ATP [cytosol] + H2O [cytosol] + prostaglandin E1 [cytosol] => ADP [cytosol] + H+ [cytosol] + Pi [cytosol] + prostaglandin E1 [extracellular] | several | - | ABCC4 | -
MAR06191 | HCO3- [cytosol] + prostaglandin E1 [extracellular] + S-glutathionyl-2-4-dinitrobenzene [cytosol] => HCO3- [extracellular] + prostaglandin E1 [cytosol] + S-glutathionyl-2-4-dinitrobenzene [extracellular] | several | - | SLCO1B1 | 14579113, 11076396 Closed in the default model.
MAR06192 | HCO3- [cytosol] + prostaglandin E1 [extracellular] + S-glutathionyl-ethacrynic acid [cytosol] => HCO3- [extracellular] + prostaglandin E1 [cytosol] + S-glutathionyl-ethacrynic acid [extracellular] | several | - | SLCO1B1 | 14579113, 11076396 Closed in the default model.
MAR06233 | GSH [cytosol] + HCO3- [cytosol] + prostaglandin E1 [extracellular] => GSH [extracellular] + HCO3- [extracellular] + prostaglandin E1 [cytosol] | several | - | SLCO2A1 | 11076394, 11076396, 14579113 Closed in the default model.
MAR06268 | prostaglandin E1 [extracellular] => prostaglandin E1 [cytosol] | several | - | SLCO2A1 or SLCO3A1 | 12883891, 12856180, 11023036, 1554704, 18021224, 4553030, 793184, 8725559, 8781017, 12739169
MAR08933 | HCO3- [cytosol] + prostaglandin E1 [extracellular] => HCO3- [extracellular] + prostaglandin E1 [cytosol] | several | - | SLCO2A1 | - Closed in the default model.
MAR06199 | glutathionyl-leukotriene C4 [cytosol] + HCO3- [cytosol] + prostaglandin F2alpha [extracellular] => glutathionyl-leukotriene C4 [extracellular] + HCO3- [extracellular] + prostaglandin F2alpha [cytosol] | several | - | SLCO1B1 | 14579113, 11076396 Closed in the default model.
MAR06202 | glutathionyl-leukotriene C4 [cytosol] + HCO3- [cytosol] + prostaglandin F2beta [extracellular] => glutathionyl-leukotriene C4 [extracellular] + HCO3- [extracellular] + prostaglandin F2beta [cytosol] | several | - | SLCO1B1 | 14579113, 11076396 Closed in the default model.
MAR06271 | prostaglandin F2beta [cytosol] => prostaglandin F2beta [extracellular] | several | - | SLC22A10 | 12883891, 12856180, 11023036, 1554704, 18021224, 4553030, 793184, 8725559, 8781017, 12739169 Closed in the default model.
MAR06203 | HCO3- [cytosol] + prostaglandin F2beta [extracellular] + S-glutathionyl-2-4-dinitrobenzene [cytosol] => HCO3- [extracellular] + prostaglandin F2beta [cytosol] + S-glutathionyl-2-4-dinitrobenzene [extracellular] | several | - | SLCO1B1 | 14579113, 11076396 Closed in the default model.
MAR06204 | HCO3- [cytosol] + prostaglandin F2beta [extracellular] + S-glutathionyl-ethacrynic acid [cytosol] => HCO3- [extracellular] + prostaglandin F2beta [cytosol] + S-glutathionyl-ethacrynic acid [extracellular] | several | - | SLCO1B1 | 14579113, 11076396 Closed in the default model.
MAR06237 | GSH [cytosol] + HCO3- [cytosol] + prostaglandin F2beta [extracellular] => GSH [extracellular] + HCO3- [extracellular] + prostaglandin F2beta [cytosol] | several | - | SLCO2A1 | 11076394, 11076396, 14579113 Closed in the default model.
MAR06205 | glutathionyl-leukotriene C4 [cytosol] + HCO3- [cytosol] + prostaglandin G2 [extracellular] => glutathionyl-leukotriene C4 [extracellular] + HCO3- [extracellular] + prostaglandin G2 [cytosol] | several | - | SLCO1B1 | 14579113, 11076396 Closed in the default model.
MAR06272 | prostaglandin G2 [cytosol] => prostaglandin G2 [extracellular] | several | - | SLC22A10 | 12883891, 12856180, 11023036, 1554704, 18021224, 4553030, 793184, 8725559, 8781017, 12739169 Closed in the default model.
MAR06206 | HCO3- [cytosol] + prostaglandin G2 [extracellular] + S-glutathionyl-2-4-dinitrobenzene [cytosol] => HCO3- [extracellular] + prostaglandin G2 [cytosol] + S-glutathionyl-2-4-dinitrobenzene [extracellular] | several | - | SLCO1B1 | 14579113, 11076396 Closed in the default model.
MAR01306 | prostaglandin G2 [cytosol] => prostaglandin G2 [endoplasmic reticulum] | several | - | - | - Closed in the default model.
MAR06207 | HCO3- [cytosol] + prostaglandin G2 [extracellular] + S-glutathionyl-ethacrynic acid [cytosol] => HCO3- [extracellular] + prostaglandin G2 [cytosol] + S-glutathionyl-ethacrynic acid [extracellular] | several | - | SLCO1B1 | 14579113, 11076396 Closed in the default model.
MAR06238 | GSH [cytosol] + HCO3- [cytosol] + prostaglandin G2 [extracellular] => GSH [extracellular] + HCO3- [extracellular] + prostaglandin G2 [cytosol] | several | - | SLCO2A1 | 11076394, 11076396, 14579113 Closed in the default model.
MAR06208 | glutathionyl-leukotriene C4 [cytosol] + HCO3- [cytosol] + prostaglandin H2 [extracellular] => glutathionyl-leukotriene C4 [extracellular] + HCO3- [extracellular] + prostaglandin H2 [cytosol] | several | - | SLCO1B1 | 14579113, 11076396 Closed in the default model.
MAR06273 | prostaglandin H2 [cytosol] => prostaglandin H2 [extracellular] | several | - | SLC22A10 | 12883891, 12856180, 11023036, 1554704, 18021224, 4553030, 793184, 8725559, 8781017, 12739169 Closed in the default model.
MAR06209 | HCO3- [cytosol] + prostaglandin H2 [extracellular] + S-glutathionyl-2-4-dinitrobenzene [cytosol] => HCO3- [extracellular] + prostaglandin H2 [cytosol] + S-glutathionyl-2-4-dinitrobenzene [extracellular] | several | - | SLCO1B1 | 14579113, 11076396 Closed in the default model.
MAR01311 | prostaglandin H2 [cytosol] <=> prostaglandin H2 [endoplasmic reticulum] | several | - | - | -
MAR06210 | HCO3- [cytosol] + prostaglandin H2 [extracellular] + S-glutathionyl-ethacrynic acid [cytosol] => HCO3- [extracellular] + prostaglandin H2 [cytosol] + S-glutathionyl-ethacrynic acid [extracellular] | several | - | SLCO1B1 | 14579113, 11076396 Closed in the default model.
MAR06239 | GSH [cytosol] + HCO3- [cytosol] + prostaglandin H2 [extracellular] => GSH [extracellular] + HCO3- [extracellular] + prostaglandin H2 [cytosol] | several | - | SLCO2A1 | 11076394, 11076396, 14579113 Closed in the default model.
MAR08936 | HCO3- [cytosol] + prostaglandin H2 [extracellular] => HCO3- [extracellular] + prostaglandin H2 [cytosol] | several | - | SLCO2A1 | - Closed in the default model.
MAR06211 | glutathionyl-leukotriene C4 [cytosol] + HCO3- [cytosol] + prostaglandin I2 [extracellular] => glutathionyl-leukotriene C4 [extracellular] + HCO3- [extracellular] + prostaglandin I2 [cytosol] | several | - | SLCO1B1 | 14579113, 11076396 Closed in the default model.
MAR06274 | prostaglandin I2 [cytosol] => prostaglandin I2 [extracellular] | several | - | SLC22A10 | 12883891, 12856180, 11023036, 1554704, 18021224, 4553030, 793184, 8725559, 8781017, 12739169 Closed in the default model.
MAR06212 | HCO3- [cytosol] + prostaglandin I2 [extracellular] + S-glutathionyl-2-4-dinitrobenzene [cytosol] => HCO3- [extracellular] + prostaglandin I2 [cytosol] + S-glutathionyl-2-4-dinitrobenzene [extracellular] | several | - | SLCO1B1 | 14579113, 11076396 Closed in the default model.
MAR01309 | prostaglandin I2 [cytosol] => prostaglandin I2 [endoplasmic reticulum] | several | - | - | - Closed in the default model.
Formation of Prostaglandin I2 | prostaglandin I2 => 15-Keto-Prostaglandin F2A | cytosol | - | - | 21962087 Closed in the default model.
MAR06213 | HCO3- [cytosol] + prostaglandin I2 [extracellular] + S-glutathionyl-ethacrynic acid [cytosol] => HCO3- [extracellular] + prostaglandin I2 [cytosol] + S-glutathionyl-ethacrynic acid [extracellular] | several | - | SLCO1B1 | 14579113, 11076396 Closed in the default model.
MAR06240 | GSH [cytosol] + HCO3- [cytosol] + prostaglandin I2 [extracellular] => GSH [extracellular] + HCO3- [extracellular] + prostaglandin I2 [cytosol] | several | - | SLCO2A1 | 11076394, 11076396, 14579113 Closed in the default model.
MAR08937 | HCO3- [cytosol] + prostaglandin I2 [extracellular] => HCO3- [extracellular] + prostaglandin I2 [cytosol] | several | - | - | - Closed in the default model.
Resistance-Nodulation-Cell Division (Rnd) Tcdb:2.A.60.1.14 | glutathionyl-leukotriene C4 [cytosol] + HCO3- [cytosol] + Chenodeoxycholate [extracellular] => glutathionyl-leukotriene C4 [extracellular] + HCO3- [extracellular] + Chenodeoxycholate [cytosol] | several | - | SLCO1A2 | 11076394, 11076396, 14579113 Closed in the default model.
ATP-Binding Cassette (ABC) Tcdb:3.A.1.208.2 | ATP [cytosol] + H2O [cytosol] + Chenodeoxycholate [cytosol] => ADP [cytosol] + H+ [cytosol] + Pi [cytosol] + Chenodeoxycholate [extracellular] | several | - | ABCC2 | 14716480, 15209530, 15297262 Closed in the default model.
Glycoside-Pentoside-Hexuronide (Gph):Cation Symporter Tcdb:2.A.28.1.1 | 2 Na+ [extracellular] + Chenodeoxycholate [extracellular] => 2 Na+ [cytosol] + Chenodeoxycholate [cytosol] | several | - | SLC10A1 | 11076396, 11819755, 17404808, 6384004
Facilitated Diffusion | Chenodeoxycholate [cytosol] => Chenodeoxycholate [endoplasmic reticulum] | several | - | - | 15975683 Closed in the default model.
Formation of Sulfochenodeoxycholate | PAPS + Chenodeoxycholate => H+ + PAP + sulfochenodeoxycholate | cytosol | - | SULT2A1 | 19131563, 16949895 Closed in the default model.
Resistance-Nodulation-Cell Division (Rnd) Tcdb:2.A.60.1.14 | HCO3- [cytosol] + S-glutathionyl-2-4-dinitrobenzene [cytosol] + Chenodeoxycholate [extracellular] => HCO3- [extracellular] + S-glutathionyl-2-4-dinitrobenzene [extracellular] + Chenodeoxycholate [cytosol] | several | - | SLCO1A2 | 11076394, 11076396, 14579113 Closed in the default model.
Resistance-Nodulation-Cell Division (Rnd) Tcdb:2.A.60.1.14 | HCO3- [cytosol] + S-glutathionyl-ethacrynic acid [cytosol] + Chenodeoxycholate [extracellular] => HCO3- [extracellular] + S-glutathionyl-ethacrynic acid [extracellular] + Chenodeoxycholate [cytosol] | several | - | SLCO1A2 | 11076394, 11076396, 14579113 Closed in the default model.
Resistance-Nodulation-Cell Division (Rnd) Tcdb:2.A.60.1.5 | glutathionyl-leukotriene C4 [cytosol] + HCO3- [cytosol] + 10-HETE [extracellular] => 10-HETE [cytosol] + glutathionyl-leukotriene C4 [extracellular] + HCO3- [extracellular] | several | - | SLCO1B1 | 11076396, 14579113 Closed in the default model.
Organic Anion Transporter 5 Utilized Transport | 10-HETE [extracellular] <=> 10-HETE [cytosol] | several | - | SLC22A10 | 11023036, 12739169, 12856180, 12883891, 1554704, 18021224, 4553030, 793184, 8725559, 8781017
Transport of W-Hydroxyl Arachidonic Acid, Active Transport | 10-HETE [cytosol] + ATP [cytosol] + H2O [cytosol] => ADP [cytosol] + H+ [cytosol] + Pi [cytosol] + 10-HETE [extracellular] | several | - | - | 24653705, 9831619, 5555776, 23104810 Closed in the default model.
Resistance-Nodulation-Cell Division (Rnd) Tcdb:2.A.60.1.5 | HCO3- [cytosol] + S-glutathionyl-2-4-dinitrobenzene [cytosol] + 10-HETE [extracellular] => 10-HETE [cytosol] + HCO3- [extracellular] + S-glutathionyl-2-4-dinitrobenzene [extracellular] | several | - | SLCO1B1 | 11076396, 14579113 Closed in the default model.
Transport of W-Hydroxyl Arachidonic Acid, Diffusion | 10-HETE [cytosol] => 10-HETE [extracellular] | several | - | - | - Closed in the default model.
Resistance-Nodulation-Cell Division (Rnd) Tcdb:2.A.60.1.5 | HCO3- [cytosol] + S-glutathionyl-ethacrynic acid [cytosol] + 10-HETE [extracellular] => 10-HETE [cytosol] + HCO3- [extracellular] + S-glutathionyl-ethacrynic acid [extracellular] | several | - | SLCO1B1 | 11076396, 14579113 Closed in the default model.
Resistance-Nodulation-Cell Division (Rnd) Tcdb:2.A.60.1.2 | GSH [cytosol] + HCO3- [cytosol] + 10-HETE [extracellular] => 10-HETE [cytosol] + GSH [extracellular] + HCO3- [extracellular] | several | - | SLCO2A1 | 11076394, 11076396, 14579113 Closed in the default model.
MAR06251 | LTD4 [cytosol] => LTD4 [extracellular] | several | - | - | 12883891, 12856180, 11023036, 1554704, 18021224, 4553030, 793184, 8725559, 8781017, 12739169 Closed in the default model.
MAR06140 | HCO3- [cytosol] + LTD4 [extracellular] + S-glutathionyl-2-4-dinitrobenzene [cytosol] => HCO3- [extracellular] + LTD4 [cytosol] + S-glutathionyl-2-4-dinitrobenzene [extracellular] | several | - | SLCO1B1 | 14579113, 11076396 Closed in the default model.
MAR08553 | LTD4 [cytosol] => LTD4 [endoplasmic reticulum] | several | - | - | - Closed in the default model.
MAR06141 | HCO3- [cytosol] + LTD4 [extracellular] + S-glutathionyl-ethacrynic acid [cytosol] => HCO3- [extracellular] + LTD4 [cytosol] + S-glutathionyl-ethacrynic acid [extracellular] | several | - | SLCO1B1 | 14579113, 11076396 Closed in the default model.
MAR06219 | GSH [cytosol] + HCO3- [cytosol] + LTD4 [extracellular] => GSH [extracellular] + HCO3- [extracellular] + LTD4 [cytosol] | several | - | SLCO2A1 | 11076394, 11076396, 14579113 Closed in the default model.
MAR06135 | dehydroepiandrosterone sulfate [extracellular] + HCO3- [cytosol] + S-glutathionyl-ethacrynic acid [cytosol] => dehydroepiandrosterone sulfate [cytosol] + HCO3- [extracellular] + S-glutathionyl-ethacrynic acid [extracellular] | several | - | SLCO1B1 | 14579113, 11076396 Closed in the default model.
MAR06249 | dehydroepiandrosterone sulfate [extracellular] => dehydroepiandrosterone sulfate [cytosol] | several | - | ABCC11 or SLCO2B1 | 12883891, 12856180, 11023036, 1554704, 18021224, 4553030, 793184, 8725559, 8781017, 12739169 Closed in the default model.
MAR08847 | dehydroepiandrosterone sulfate [extracellular] + HCO3- [cytosol] => dehydroepiandrosterone sulfate [cytosol] + HCO3- [extracellular] | several | - | SLCO1A2 or SLCO1B3 or SLCO1B1 or SLCO2B1 | - Closed in the default model.
MAR04864 | succinate [cytosol] + sulfite [mitochondria] => succinate [mitochondria] + sulfite [cytosol] | several | - | SLC25A10 | 14598172, 10585886, 4424886, 4441366, 5099217, 8329439 Closed in the default model.
MAR06987 | succinate [cytosol] <=> succinate [peroxisome] | several | - | - | -
Mitochondrial Carrier (Mc) Tcdb:2.A.29.7.2 | isocitrate [mitochondria] + succinate [cytosol] => isocitrate [cytosol] + succinate [mitochondria] | several | - | SLC25A1 | 14598172, 16919238, 17173541, 18406340, 8132483 Closed in the default model.
Transport by Oat1/Oat3 into Extracellular Space | AKG [cytosol] + 5-hydroxytryptophol [extracellular] <=> 5-hydroxytryptophol [cytosol] + AKG [extracellular] | several | - | SLC22A8 or SLC22A6 | 14737013
Folate Transport by OATP | folate [extracellular] + HCO3- [cytosol] => folate [cytosol] + HCO3- [extracellular] | several | - | SLCO1A2 or SLCO1B1 | - Closed in the default model.
Transport of Trans-4-Coumarate, Extracellular | 4-coumarate [cytosol] + hydroxide [extracellular] <=> hydroxide [cytosol] + 4-coumarate [extracellular] | several | - | SLC22A11 | 21538853, 17229912
Transport by Rfc into Extracellular Space | hydroxide [cytosol] + 5,10-methylene-THF [extracellular] => 5,10-methylene-THF [cytosol] + hydroxide [extracellular] | several | - | SLC19A1 | 12852262 Closed in the default model.
MAR03950 | 5,10-methylene-THF [cytosol] <=> 5,10-methylene-THF [mitochondria] | several | - | - | -
Transport by ABCa11 into Extracellular Space | 5,10-methylene-THF [cytosol] + ATP [cytosol] + H2O [cytosol] => ADP [cytosol] + H+ [cytosol] + Pi [cytosol] + 5,10-methylene-THF [extracellular] | several | - | ABCB4 or ABCC2 or ABCC1 or ABCC5 or ABCG2 or ABCC11 or ABCC4 | 21568705
Transport by Pcet into Extracellular Space | H+ [extracellular] + 5,10-methylene-THF [extracellular] => 5,10-methylene-THF [cytosol] + H+ [cytosol] | several | - | SLC46A1 | 24653705, 23609145 Closed in the default model.
Transport by Folr into Extracellular Space | 5,10-methylene-THF [extracellular] => 5,10-methylene-THF [cytosol] | several | 3.6.3.44 | FOLR1 or FOLR3 or FOLR2 | 21568705 Closed in the default model.
MAR07685 | hydroxide [extracellular] + THF [cytosol] => hydroxide [cytosol] + THF [extracellular] | several | - | SLC19A1 | 9602167 Closed in the default model.
Tetrahydrofolate Transport via Anion Antiport | H2O [cytosol] + THF [extracellular] <=> H2O [extracellular] + THF [cytosol] | several | - | SLC19A1 | 11375437, 14770311
MAR03952 | THF [cytosol] <=> THF [mitochondria] | several | - | - | -
MAR08134 | THF [cytosol] <=> THF [lysosome] | several | - | - | -
MAR07687 | 3 hydroxide [extracellular] + thiamin-PPP [cytosol] => 3 hydroxide [cytosol] + thiamin-PPP [extracellular] | several | - | SLC19A1 | 9602167 Closed in the default model.
MAR06524 | chloride [extracellular] + Na+ [extracellular] => chloride [cytosol] + Na+ [cytosol] | several | - | SLC12A3 | - Closed in the default model.
MAR06525 | chloride [extracellular] + HCO3- [cytosol] => chloride [cytosol] + HCO3- [extracellular] | several | - | SLC4A1 or CELSR3 or SLC26A4 or SLC26A3 or SLC4A9 or SLC4A3 or SLC4A2 | - Closed in the default model.
MAR06526 | 2 chloride [extracellular] + Na+ [extracellular] + NH4+ [extracellular] => 2 chloride [cytosol] + Na+ [cytosol] + NH4+ [cytosol] | several | - | SLC12A2 or SLC12A1 | - Closed in the default model.
MAR06527 | chloride [extracellular] + NH4+ [extracellular] => chloride [cytosol] + NH4+ [cytosol] | several | - | SLC12A7 or SLC12A4 or SLC12A6 | - Closed in the default model.
MAR06532 | 2 chloride [extracellular] + HCO3- [cytosol] => 2 chloride [cytosol] + HCO3- [extracellular] | several | - | SLC4A8 or SLC4A10 or SLC26A6 | - Closed in the default model.
MAR06534 | chloride [extracellular] + 2 HCO3- [cytosol] => chloride [cytosol] + 2 HCO3- [extracellular] | several | - | SLC26A8 or SLC26A7 or SLC26A2 or SLC26A9 | - Closed in the default model.
MAR08671 | chloride [extracellular] + 2 iodide [cytosol] => chloride [cytosol] + 2 iodide [extracellular] | several | - | SLC26A4 | - Closed in the default model.
MAR06989 | iodide [extracellular] + Na+ [extracellular] => iodide [cytosol] + Na+ [cytosol] | several | - | SLC5A5 | -
MAR07739 | iodide [cytosol] => iodide [extracellular] | several | - | SLC5A8 | - Closed in the default model.
MAR08924 | iodide [extracellular] + 2 Na+ [extracellular] => iodide [cytosol] + 2 Na+ [cytosol] | several | - | SLC5A5 | - Closed in the default model.
MAR06990 | iodide [cytosol] <=> iodide [endoplasmic reticulum] | several | - | - | -
MAR09591 | alanine [extracellular] + chloride [extracellular] + 2 Na+ [extracellular] => alanine [cytosol] + chloride [cytosol] + 2 Na+ [cytosol] | several | - | SLC6A9 or SLC6A14 | - Closed in the default model.
MAR05458 | alanine [cytosol] + glycine [extracellular] <=> alanine [extracellular] + glycine [cytosol] | several | - | SLC7A5 or SLC7A10 or SLC3A2 | 14770309, 14770310
MAR05077 | alanine [extracellular] => alanine [cytosol] | several | - | (SLC7A8 and SLC3A2) or SLC7A2 or SLC7A5 or SLC36A1 or SLC7A10 or SLC7A1 or SLC43A1 or SLC7A7 or SLC7A3 or SLC43A2 | 12930836, 16288981, 911815, 10049700, 10574970, 11389679, 11557028, 11564694, 12824232, 14574404 Closed in the default model.
MAR05473 | alanine [cytosol] + glutamine [extracellular] <=> alanine [extracellular] + glutamine [cytosol] | several | - | SLC7A5 or SLC7A10 or SLC3A2 | 14770309, 14770310
MAR05305 | alanine [extracellular] + Na+ [extracellular] => alanine [cytosol] + Na+ [cytosol] | several | - | SLC7A2 or SLC6A15 or SLC1A5 or SLC38A1 or SLC1A4 or SLC38A2 or SLC38A4 or SLC7A1 or SLC7A3 or SLC6A19 or SLC6A14 | 12845534, 10823827, 11452978, 15632147 Closed in the default model.
MAR05474 | alanine [cytosol] + serine [extracellular] <=> alanine [extracellular] + serine [cytosol] | several | - | SLC7A5 | 14770309, 14770310
MAR05307 | alanine [extracellular] + H+ [cytosol] + 2 Na+ [extracellular] => alanine [cytosol] + H+ [extracellular] + 2 Na+ [cytosol] | several | - | SLC38A5 or SLC38A3 | - Closed in the default model.
MAR05475 | alanine [cytosol] + methionine [extracellular] <=> alanine [extracellular] + methionine [cytosol] | several | - | SLC7A5 | 14770309, 14770310
MAR05476 | alanine [cytosol] + tryptophan [extracellular] <=> alanine [extracellular] + tryptophan [cytosol] | several | - | SLC7A5 | 14770309, 14770310
MAR05477 | alanine [cytosol] + phenylalanine [extracellular] <=> alanine [extracellular] + phenylalanine [cytosol] | several | - | SLC7A5 | 14770309, 14770310

Subsystem: Transport reactions